SRR9220350.asm1 (Gibbons-Lab/2021_microbiome_course_data): Heavy Metal Tolerance
Organism: an organism or community that the file does not name
6 reactions and 3 genes.
The model file names no subsystems; reactions are grouped by the subsystem or pathway that their identifiers have in BiGG, VMH, KEGG or MetaCyc, so a group may be only a fragment of its pathway.

1. Arsenite transporter via proton antiport  periplasm
   Arsenite [cytosol] + H+ [periplasm] -> Arsenite [periplasm] + H+ [cytosol]
   Genes: k141_92_16

2. Cadmium  Cd2  transport out via proton antiport  cytosolexternal
   Cadmium [cytosol] + H+ [periplasm] -> Cadmium [extracellular space] + H+ [cytosol]
   Genes: k141_160_8

3. Cadmium  Cd2  transport out via proton antiport  periplasmexternal
   Cadmium [periplasm] + H+ [periplasm] -> Cadmium [extracellular space] + H+ [cytosol]
   Genes: k141_160_8

4. Copper  Cu2  transport out via proton antiport  periplasm
   Copper [cytosol] + H+ [periplasm] + Potassium [periplasm] -> Copper [periplasm] + H+ [cytosol] + Potassium [cytosol]
   Genes: k141_61_3

5. Zinc  Zn2  transport out via proton antiport  cytosolexternal
   H+ [periplasm] + Zinc [cytosol] -> H+ [cytosol] + Zinc [extracellular space]
   Genes: k141_160_8

6. Zinc  Zn2  transport out via proton antiport  periplasmexternal
   H+ [periplasm] + Zinc [periplasm] -> H+ [cytosol] + Zinc [extracellular space]
   Genes: k141_160_8